One subsystem of KBase model GCF_000024285.1, a genome-scale metabolic model of Alicyclobacillus acidocaldarius subsp. acidocaldarius DSM 446: 11 reactions and 10 genes.
The model file names no subsystems; reactions are grouped by the subsystem or pathway that their identifiers have in BiGG, VMH, KEGG or MetaCyc, so a group may be only a fragment of its pathway.

1. N-Ribosylnicotinamide:orthophosphate ribosyltransferase, EC 2.4.2.1
   Phosphate + N-Ribosylnicotinamide <=> H+ + Nicotinamide + Ribose 1-phosphate  (cytosol)
   Genes: AACI_RS14045
   KEGG R02294

2. Nicotinamide amidohydrolase, EC 3.5.1.19, 3.5.1.4
   H2O + Nicotinamide => NH3 + Niacin  (cytosol)
   Genes: AACI_RS04355
   KEGG R01268

3. Nicotinate D-ribonucleoside:orthophosphate ribosyltransferase, EC 2.4.2.1
   Phosphate + Nicotinate D-ribonucleoside <=> H+ + Niacin + Ribose 1-phosphate  (cytosol)
   Genes: AACI_RS14045
   KEGG R02295

4. Nicotinate D-ribonucleotide:diphosphate phosphoribosyltransferase, EC 2.4.2.11
   PPi + Nicotinate ribonucleotide <=> PRPP + Niacin  (cytosol)
   Genes: AACI_RS04970
   KEGG R01724

5. Nicotinate-nucleotide:pyrophosphate phosphoribosyltransferase (carboxylating), EC 2.4.2.19
   H+ + PRPP + Quinolinate => CO2 + PPi + Nicotinate ribonucleotide  (cytosol)
   Genes: AACI_RS12240
   KEGG R03348

6. ATP:nicotinamide-nucleotide adenylyltransferase, EC 2.7.7.1, 2.7.7.18
   ATP + Nicotinate ribonucleotide <=> PPi + Deamido-NAD  (cytosol)
   Genes: AACI_RS09955
   KEGG R03005

7. Deamido-NAD+:L-glutamine amido-ligase (AMP-forming), EC 6.3.5.1
   H2O + ATP + L-Glutamine + Deamido-NAD => NAD + PPi + AMP + L-Glutamate + 2 H+  (cytosol)
   Genes: AACI_RS10465
   KEGG R00257

8. deamido-NAD+:ammonia ligase (AMP-forming), EC 6.3.1.5, 6.3.5.1
   ATP + NH3 + Deamido-NAD => NAD + PPi + AMP + 2 H+  (cytosol)
   Genes: AACI_RS10460
   KEGG R00189

9. ATP:NAD+ 2'-phosphotransferase, EC 2.7.1.23
   ATP + NAD <=> NADP + ADP + H+  (cytosol)
   Genes: AACI_RS08720
   KEGG R00104

10. L-aspartate:oxygen oxidoreductase, EC 1.4.3.16
   O2 + L-Aspartate => H2O2 + H+ + Iminoaspartate  (cytosol)
   Genes: AACI_RS12235
   KEGG R00481

11. glycerone phosphate:iminosuccinate alkyltransferase (cyclizing), EC 2.5.1.72
   Glycerone-phosphate + Iminoaspartate => 2 H2O + Phosphate + Quinolinate  (cytosol)
   Genes: AACI_RS12230
   KEGG R04292

Genes: AACI_RS12230, AACI_RS10465, AACI_RS12240, AACI_RS04355, AACI_RS09955, AACI_RS14045, AACI_RS04970, AACI_RS08720, AACI_RS12235, AACI_RS10460

Subsystem: Nicotinate and nicotinamide metabolism